Pathway: Metabolic pathways - Natrinema zhouii (part 1 of 7)
KEGG pathway nay01100
Organism: Natrinema zhouii (Prokaryotes > Archaea > Methanobacteriota > Natrinema)
Genes are placed on KEGG's reference pathway by orthology. The organism may not use every step.
Class: Pathway map

## Citrate cycle (TCA cycle, Krebs cycle) (module M00009, complete in this genome)
Step 1: Acetyl-CoA + Oxaloacetate <=> Citrate. Citrate + CoA <=> Acetyl-CoA + H2O + Oxaloacetate (R00351, EC 2.3.3.1). Catalysed by citrate synthase: HYG81_07150, HYG81_24110.
Step 2: Citrate <=> Isocitrate. Citrate <=> cis-Aconitate + H2O (R01325, EC 4.2.1.3). Catalysed by aconitate hydratase: HYG81_08295, acnA (HYG81_14230). Then: Isocitrate <=> cis-Aconitate + H2O (R01900, EC 4.2.1.3). Catalysed by aconitate hydratase: HYG81_08295, acnA. Alternatively: Citrate <=> Isocitrate (R01324, EC 4.2.1.3). Catalysed by aconitate hydratase: HYG81_08295, acnA.
Step 3: Isocitrate <=> 2-Oxoglutarate. Isocitrate + NADP+ <=> Oxalosuccinate + NADPH + H+ (R01899, EC 1.1.1.42). Catalysed by isocitrate dehydrogenase: icd (HYG81_12695). Then: Oxalosuccinate <=> 2-Oxoglutarate + CO2 (R00268, EC 1.1.1.42). Catalysed by isocitrate dehydrogenase: icd. Alternatively: Isocitrate + NADP+ <=> 2-Oxoglutarate + CO2 + NADPH + H+ (R00267, EC 1.1.1.42). Catalysed by isocitrate dehydrogenase: icd.
Step 4: 2-Oxoglutarate + Enzyme N6-(lipoyl)lysine => [Dihydrolipoyllysine-residue succinyltransferase] S-succinyldihydrolipoyllysine. Reaction R00621 then R03316 or R01700. No gene is listed for this step.
Step 5: [Dihydrolipoyllysine-residue succinyltransferase] S-succinyldihydrolipoyllysine => Succinyl-CoA + Enzyme N6-(dihydrolipoyl)lysine. Reaction R02570. No gene is listed for this step.
Step 6: Enzyme N6-(dihydrolipoyl)lysine <=> Enzyme N6-(lipoyl)lysine. Enzyme N6-(dihydrolipoyl)lysine + NAD+ <=> Enzyme N6-(lipoyl)lysine + NADH + H+ (R07618, EC 1.8.1.4). Catalysed by dihydrolipoyl dehydrogenase: lpdA (HYG81_09470).
* Alternative to steps 4-5: 2-Oxoglutarate <=> Succinyl-CoA. 2 Reduced ferredoxin + Succinyl-CoA + CO2 + 2 H+ <=> 2 Oxidized ferredoxin + 2-Oxoglutarate + CoA (R01197, EC 1.2.7.11, 1.2.7.3). Catalysed by 2-oxoglutarate/2-oxoacid ferredoxin oxidoreductase subunit alpha: HYG81_02420; 2-oxoglutarate/2-oxoacid ferredoxin oxidoreductase subunit beta: HYG81_02415.
Step 7: Succinyl-CoA <=> Succinate. ATP + Succinate + CoA <=> ADP + Orthophosphate + Succinyl-CoA (R00405, EC 6.2.1.5). Catalysed by succinyl-CoA synthetase alpha subunit: sucD (HYG81_00630); succinyl-CoA synthetase beta subunit: sucC (HYG81_00625). Alternatively: Succinyl-CoA + Acetate <=> Acetyl-CoA + Succinate (R10343, EC 2.8.3.18). Catalysed by succinyl-CoA:acetate CoA-transferase: HYG81_23420, HYG81_23805.
Step 8: Succinate <=> Fumarate. Quinone + Succinate <=> Hydroquinone + Fumarate (R02164, EC 1.3.5.1). Catalysed by succinate dehydrogenase flavoprotein subunit: HYG81_15320; succinate dehydrogenase iron-sulfur subunit: HYG81_15315, HYG81_19920; succinate dehydrogenase cytochrome b subunit: sdhC (HYG81_15305); succinate dehydrogenase membrane anchor subunit: HYG81_15310.
Step 9: Fumarate <=> (S)-Malate. (S)-Malate <=> Fumarate + H2O (R01082, EC 4.2.1.2). Catalysed by fumarate hydratase, class II: HYG81_18440.
Step 10: (S)-Malate <=> Oxaloacetate. (S)-Malate + NAD+ <=> Oxaloacetate + NADH + H+ (R00342, EC 1.1.1.37). Catalysed by malate dehydrogenase: mdh (HYG81_10810).

## Valine/isoleucine biosynthesis, pyruvate => valine / 2-oxobutanoate => isoleucine (module M00019, complete in this genome)
Step 1: Pyruvate <=> (S)-2-Acetolactate. (S)-2-Acetolactate + CO2 <=> 2 Pyruvate (R00226, EC 2.2.1.6). Catalysed by acetolactate synthase I/II/III large subunit: ilvB (HYG81_06350), HYG81_13730, HYG81_23065, HYG81_24760; acetolactate synthase I/III small subunit: ilvN (HYG81_06345).
Step 2: (S)-2-Acetolactate <=> 3-Hydroxy-3-methyl-2-oxobutanoic acid (R05071, EC 1.1.1.86). Catalysed by ketol-acid reductoisomerase: ilvC (HYG81_06340).
Step 3: 3-Hydroxy-3-methyl-2-oxobutanoic acid => (R)-2,3-Dihydroxy-3-methylbutanoate. (R)-2,3-Dihydroxy-3-methylbutanoate + NADP+ <=> 3-Hydroxy-3-methyl-2-oxobutanoic acid + NADPH + H+ (R04440, EC 1.1.1.86). Catalysed by ketol-acid reductoisomerase: ilvC.
* Alternative to steps 2-3: (S)-2-Acetolactate => (R)-2,3-Dihydroxy-3-methylbutanoate. (R)-2,3-Dihydroxy-3-methylbutanoate + NADP+ <=> (S)-2-Acetolactate + NADPH + H+ (R04439, EC 1.1.1.86). Catalysed by ketol-acid reductoisomerase: ilvC.
Step 4: (R)-2,3-Dihydroxy-3-methylbutanoate <=> 3-Methyl-2-oxobutanoic acid. (R)-2,3-Dihydroxy-3-methylbutanoate <=> 3-Methyl-2-oxobutanoic acid + H2O (R04441, EC 4.2.1.9). Catalysed by dihydroxy-acid dehydratase: ilvD (HYG81_02270).
Step 5: 3-Methyl-2-oxobutanoic acid <=> L-Valine. L-Valine + 2-Oxoglutarate <=> 3-Methyl-2-oxobutanoic acid + L-Glutamate (R01214, EC 2.6.1.42). Catalysed by branched-chain amino acid aminotransferase: HYG81_04905, HYG81_12975.
Step 6: New starting compound: 2-Oxobutanoate <=> (S)-2-Aceto-2-hydroxybutanoate. Pyruvate + 2-Oxobutanoate <=> (S)-2-Aceto-2-hydroxybutanoate + CO2 (R08648, EC 2.2.1.6). Catalysed by acetolactate synthase I/II/III large subunit: ilvB, HYG81_13730, HYG81_23065, HYG81_24760; acetolactate synthase I/III small subunit: ilvN.
Step 7: (S)-2-Aceto-2-hydroxybutanoate <=> (R)-3-Hydroxy-3-methyl-2-oxopentanoate (R05069, EC 1.1.1.86). Catalysed by ketol-acid reductoisomerase: ilvC.
Step 8: (R)-3-Hydroxy-3-methyl-2-oxopentanoate => (R)-2,3-Dihydroxy-3-methylpentanoate. (R)-2,3-Dihydroxy-3-methylpentanoate + NADP+ <=> (R)-3-Hydroxy-3-methyl-2-oxopentanoate + NADPH + H+ (R05068, EC 1.1.1.86). Catalysed by ketol-acid reductoisomerase: ilvC.
Step 9: (R)-2,3-Dihydroxy-3-methylpentanoate <=> (S)-3-Methyl-2-oxopentanoic acid. (R)-2,3-Dihydroxy-3-methylpentanoate <=> (S)-3-Methyl-2-oxopentanoic acid + H2O (R05070, EC 4.2.1.9). Catalysed by dihydroxy-acid dehydratase: ilvD.
Step 10: (S)-3-Methyl-2-oxopentanoic acid <=> L-Isoleucine. L-Isoleucine + 2-Oxoglutarate <=> (S)-3-Methyl-2-oxopentanoic acid + L-Glutamate (R02199, EC 2.6.1.42). Catalysed by branched-chain amino acid aminotransferase: HYG81_04905, HYG81_12975.

## De novo purine biosynthesis, PRPP + glutamine => IMP (module M00048, complete in this genome)
Step 1: 5-Phospho-alpha-D-ribose 1-diphosphate + L-Glutamine <=> 5-Phosphoribosylamine. 5-Phosphoribosylamine + Diphosphate + L-Glutamate <=> L-Glutamine + 5-Phospho-alpha-D-ribose 1-diphosphate + H2O (R01072, EC 2.4.2.14). Catalysed by amidophosphoribosyltransferase: purF (HYG81_03235).
Step 2: 5-Phosphoribosylamine <=> 5'-Phosphoribosylglycinamide. ATP + 5-Phosphoribosylamine + Glycine <=> ADP + Orthophosphate + 5'-Phosphoribosylglycinamide (R04144, EC 6.3.4.13). Catalysed by phosphoribosylamine---glycine ligase: purD (HYG81_14250).
Step 3: 5'-Phosphoribosylglycinamide <=> 5'-Phosphoribosyl-N-formylglycinamide. 10-Formyltetrahydrofolate + 5'-Phosphoribosylglycinamide <=> Tetrahydrofolate + 5'-Phosphoribosyl-N-formylglycinamide (R04325, EC 2.1.2.2). Catalysed by phosphoribosylglycinamide/phosphoribosylaminoimidazolecarboxamide formyltransferase: purH (HYG81_13180).
Step 4: 5'-Phosphoribosyl-N-formylglycinamide <=> 2-(Formamido)-N1-(5'-phosphoribosyl)acetamidine. ATP + 5'-Phosphoribosyl-N-formylglycinamide + L-Glutamine + H2O <=> ADP + Orthophosphate + 2-(Formamido)-N1-(5'-phosphoribosyl)acetamidine + L-Glutamate (R04463, EC 6.3.5.3). Catalysed by phosphoribosylformylglycinamidine synthase subunit PurS: purS (HYG81_13940); phosphoribosylformylglycinamidine synthase subunit PurQ / glutaminase: purQ (HYG81_13935); phosphoribosylformylglycinamidine synthase subunit PurL: purL (HYG81_18160).
Step 5: 2-(Formamido)-N1-(5'-phosphoribosyl)acetamidine <=> Aminoimidazole ribotide. ATP + 2-(Formamido)-N1-(5'-phosphoribosyl)acetamidine <=> ADP + Orthophosphate + Aminoimidazole ribotide (R04208, EC 6.3.3.1). Catalysed by phosphoribosylformylglycinamidine cyclo-ligase: purM (HYG81_14005).
Step 6: Aminoimidazole ribotide <=> 5-Carboxyamino-1-(5-phospho-D-ribosyl)imidazole. ATP + Aminoimidazole ribotide + HCO3- <=> ADP + Orthophosphate + 5-Carboxyamino-1-(5-phospho-D-ribosyl)imidazole (R07404, EC 6.3.4.18). Catalysed by 5-(carboxyamino)imidazole ribonucleotide synthase: HYG81_17205.
Step 7: 5-Carboxyamino-1-(5-phospho-D-ribosyl)imidazole <=> 1-(5-Phospho-D-ribosyl)-5-amino-4-imidazolecarboxylate (R07405, EC 5.4.99.18). Catalysed by 5-(carboxyamino)imidazole ribonucleotide mutase: HYG81_17200.
Step 8: 1-(5-Phospho-D-ribosyl)-5-amino-4-imidazolecarboxylate <=> 1-(5'-Phosphoribosyl)-5-amino-4-(N-succinocarboxamide)-imidazole. ATP + 1-(5-Phospho-D-ribosyl)-5-amino-4-imidazolecarboxylate + L-Aspartate <=> ADP + Orthophosphate + 1-(5'-Phosphoribosyl)-5-amino-4-(N-succinocarboxamide)-imidazole (R04591, EC 6.3.2.6). Catalysed by phosphoribosylaminoimidazole-succinocarboxamide synthase: HYG81_17955.
Step 9: 1-(5'-Phosphoribosyl)-5-amino-4-(N-succinocarboxamide)-imidazole <=> 1-(5'-Phosphoribosyl)-5-amino-4-imidazolecarboxamide. 1-(5'-Phosphoribosyl)-5-amino-4-(N-succinocarboxamide)-imidazole <=> Fumarate + 1-(5'-Phosphoribosyl)-5-amino-4-imidazolecarboxamide (R04559, EC 4.3.2.2). Catalysed by adenylosuccinate lyase: purB (HYG81_13175).
Step 10: 1-(5'-Phosphoribosyl)-5-amino-4-imidazolecarboxamide <=> 1-(5'-Phosphoribosyl)-5-formamido-4-imidazolecarboxamide. 10-Formyltetrahydrofolate + 1-(5'-Phosphoribosyl)-5-amino-4-imidazolecarboxamide <=> Tetrahydrofolate + 1-(5'-Phosphoribosyl)-5-formamido-4-imidazolecarboxamide (R04560, EC 2.1.2.3). Catalysed by phosphoribosylglycinamide/phosphoribosylaminoimidazolecarboxamide formyltransferase: purH.
Step 11: 1-(5'-Phosphoribosyl)-5-formamido-4-imidazolecarboxamide <=> IMP. IMP + H2O <=> 1-(5'-Phosphoribosyl)-5-formamido-4-imidazolecarboxamide (R01127, EC 3.5.4.10). Catalysed by IMP cyclohydrolase: HYG81_10750.

## Histidine biosynthesis, PRPP => histidine (module M00026, complete in this genome)
Step 1: 5-Phospho-alpha-D-ribose 1-diphosphate <=> 1-(5-Phospho-D-ribosyl)-ATP. 1-(5-Phospho-D-ribosyl)-ATP + Diphosphate <=> ATP + 5-Phospho-alpha-D-ribose 1-diphosphate (R01071, EC 2.4.2.17). Catalysed by ATP phosphoribosyltransferase: hisG (HYG81_10065).
Step 2: 1-(5-Phospho-D-ribosyl)-ATP <=> Phosphoribosyl-AMP. 1-(5-Phospho-D-ribosyl)-ATP + H2O <=> Phosphoribosyl-AMP + Diphosphate (R04035, EC 3.6.1.31). Catalysed by phosphoribosyl-ATP pyrophosphohydrolase: hisE (HYG81_09260).
Step 3: Phosphoribosyl-AMP <=> 5-(5-Phospho-D-ribosylaminoformimino)-1-(5-phosphoribosyl)-imidazole-4-carboxamide. Phosphoribosyl-AMP + H2O <=> 5-(5-Phospho-D-ribosylaminoformimino)-1-(5-phosphoribosyl)-imidazole-4-carboxamide (R04037, EC 3.5.4.19). Catalysed by phosphoribosyl-AMP cyclohydrolase: hisI (HYG81_10190).
Step 4: 5-(5-Phospho-D-ribosylaminoformimino)-1-(5-phosphoribosyl)-imidazole-4-carboxamide <=> N-(5'-Phospho-D-1'-ribulosylformimino)-5-amino-1-(5''-phospho-D-ribosyl)-4-imidazolecarboxamide (R04640, EC 5.3.1.16). Catalysed by phosphoribosylformimino-5-aminoimidazole carboxamide ribotide isomerase: hisA (HYG81_10310).
Step 5: N-(5'-Phospho-D-1'-ribulosylformimino)-5-amino-1-(5''-phospho-D-ribosyl)-4-imidazolecarboxamide <=> D-erythro-1-(Imidazol-4-yl)glycerol 3-phosphate. N-(5'-Phospho-D-1'-ribulosylformimino)-5-amino-1-(5''-phospho-D-ribosyl)-4-imidazolecarboxamide + L-Glutamine <=> D-erythro-1-(Imidazol-4-yl)glycerol 3-phosphate + 1-(5'-Phosphoribosyl)-5-amino-4-imidazolecarboxamide + L-Glutamate (R04558, EC 4.3.2.10). Catalysed by imidazole glycerol-phosphate synthase subunit HisF: hisF (HYG81_18310); imidazole glycerol-phosphate synthase subunit HisH: hisH (HYG81_04980).
Step 6: D-erythro-1-(Imidazol-4-yl)glycerol 3-phosphate <=> 3-(Imidazol-4-yl)-2-oxopropyl phosphate. D-erythro-1-(Imidazol-4-yl)glycerol 3-phosphate <=> 3-(Imidazol-4-yl)-2-oxopropyl phosphate + H2O (R03457, EC 4.2.1.19). Catalysed by imidazoleglycerol-phosphate dehydratase: hisB (HYG81_10325).
Step 7: 3-(Imidazol-4-yl)-2-oxopropyl phosphate <=> L-Histidinol phosphate. L-Histidinol phosphate + 2-Oxoglutarate <=> 3-(Imidazol-4-yl)-2-oxopropyl phosphate + L-Glutamate (R03243, EC 2.6.1.9). Catalysed by histidinol-phosphate aminotransferase: hisC (HYG81_00880).
Step 8: L-Histidinol phosphate <=> L-Histidinol. L-Histidinol phosphate + H2O <=> L-Histidinol + Orthophosphate (R03013, EC 3.1.3.15). Catalysed by histidinol-phosphatase (PHP family): HYG81_16400.
Step 9: L-Histidinol <=> L-Histidinal. L-Histidinol + NAD+ <=> L-Histidinal + NADH + H+ (R03012, EC 1.1.1.23). Catalysed by histidinol dehydrogenase: hisD (HYG81_00170).
Step 10: L-Histidinal <=> L-Histidine. L-Histidinal + H2O + NAD+ <=> L-Histidine + NADH + H+ (R01163, EC 1.1.1.23). Catalysed by histidinol dehydrogenase: hisD.

## Gluconeogenesis, oxaloacetate => fructose-6P (module M00003, complete in this genome)
Step 1: Oxaloacetate <=> Phosphoenolpyruvate. ATP + Oxaloacetate <=> ADP + Phosphoenolpyruvate + CO2 (R00341, EC 4.1.1.49). Catalysed by phosphoenolpyruvate carboxykinase (ATP): HYG81_18015.
Step 2: Phosphoenolpyruvate <=> 2-Phospho-D-glycerate. 2-Phospho-D-glycerate <=> Phosphoenolpyruvate + H2O (R00658, EC 4.2.1.11). Catalysed by enolase 1/2/3: eno (HYG81_01045).
Step 3: 2-Phospho-D-glycerate <=> 3-Phospho-D-glycerate (R01518, EC 5.4.2.12). Catalysed by 2,3-bisphosphoglycerate-independent phosphoglycerate mutase: gpmI (HYG81_17845).
Step 4: 3-Phospho-D-glycerate <=> 3-Phospho-D-glyceroyl phosphate. ATP + 3-Phospho-D-glycerate <=> ADP + 3-Phospho-D-glyceroyl phosphate (R01512, EC 2.7.2.3). Catalysed by phosphoglycerate kinase: pgk (HYG81_14775).
Step 5: 3-Phospho-D-glyceroyl phosphate <=> D-Glyceraldehyde 3-phosphate. D-Glyceraldehyde 3-phosphate + Orthophosphate + NAD+ <=> 3-Phospho-D-glyceroyl phosphate + NADH + H+ (R01061, EC 1.2.1.59). Catalysed by glyceraldehyde-3-phosphate dehydrogenase (NAD(P)+) (phosphorylating): HYG81_11655. Alternatively: D-Glyceraldehyde 3-phosphate + Orthophosphate + NADP+ <=> 3-Phospho-D-glyceroyl phosphate + NADPH + H+ (R01063, EC 1.2.1.59). Catalysed by glyceraldehyde-3-phosphate dehydrogenase (NAD(P)+) (phosphorylating): HYG81_11655.
Step 6: D-Glyceraldehyde 3-phosphate <=> Glycerone phosphate (R01015, EC 5.3.1.1). Catalysed by triosephosphate isomerase (TIM): tpiA (HYG81_00860).
Step 7: Glycerone phosphate + D-Glyceraldehyde 3-phosphate <=> D-Fructose 1,6-bisphosphate. D-Fructose 1,6-bisphosphate <=> Glycerone phosphate + D-Glyceraldehyde 3-phosphate (R01068, EC 4.1.2.13). Catalysed by fructose-bisphosphate aldolase, class I: HYG81_06270, HYG81_16740; fructose-bisphosphate aldolase / 2-amino-3,7-dideoxy-D-threo-hept-6-ulosonate synthase: HYG81_12485.
Step 8: D-Fructose 1,6-bisphosphate <=> D-Fructose 6-phosphate. D-Fructose 1,6-bisphosphate + H2O <=> D-Fructose 6-phosphate + Orthophosphate (R00762, EC 3.1.3.11). Catalysed by fructose-1,6-bisphosphatase I: HYG81_06275, HYG81_16735.

## Deoxyribonucleotide biosynthesis, ADP/GDP/CDP/UDP => dATP/dGTP/dCTP/dUTP (module M00053, complete in this genome)
Step 1: ADP <=> dADP. dADP + Thioredoxin disulfide + H2O <=> Thioredoxin + ADP (R02017, EC 1.17.4.1). Catalysed by ribonucleoside-diphosphate reductase alpha chain: HYG81_04755; ribonucleoside-diphosphate reductase beta chain: HYG81_06780, HYG81_11940.
Step 2: dADP <=> dATP. ATP + dADP <=> ADP + dATP (R01137, EC 2.7.4.6). Catalysed by nucleoside-diphosphate kinase: ndk (HYG81_00945).
Step 3: New starting compound: GDP <=> dGDP. dGDP + Thioredoxin disulfide + H2O <=> GDP + Thioredoxin (R02019, EC 1.17.4.1). Catalysed by ribonucleoside-diphosphate reductase alpha chain: HYG81_04755; ribonucleoside-diphosphate reductase beta chain: HYG81_06780, HYG81_11940.
Step 4: dGDP <=> dGTP. ATP + dGDP <=> ADP + dGTP (R01857, EC 2.7.4.6). Catalysed by nucleoside-diphosphate kinase: ndk.
Step 5: New starting compound: CDP <=> dCDP. dCDP + Thioredoxin disulfide + H2O <=> Thioredoxin + CDP (R02024, EC 1.17.4.1). Catalysed by ribonucleoside-diphosphate reductase alpha chain: HYG81_04755; ribonucleoside-diphosphate reductase beta chain: HYG81_06780, HYG81_11940.
Step 6: dCDP <=> dCTP. ATP + dCDP <=> ADP + dCTP (R02326, EC 2.7.4.6). Catalysed by nucleoside-diphosphate kinase: ndk.
Step 7: New starting compound: UDP <=> dUDP. dUDP + Thioredoxin disulfide + H2O <=> Thioredoxin + UDP (R02018, EC 1.17.4.1). Catalysed by ribonucleoside-diphosphate reductase alpha chain: HYG81_04755; ribonucleoside-diphosphate reductase beta chain: HYG81_06780, HYG81_11940.
Step 8: dUDP <=> dUTP. ATP + dUDP <=> ADP + dUTP (R02331, EC 2.7.4.6). Catalysed by nucleoside-diphosphate kinase: ndk.

## Coenzyme A biosynthesis, archaea, 2-oxoisovalerate => 4-phosphopantoate => CoA (module M00914, complete in this genome)
Step 1: 3-Methyl-2-oxobutanoic acid <=> 2-Dehydropantoate. 5,10-Methylenetetrahydrofolate + 3-Methyl-2-oxobutanoic acid + H2O <=> Tetrahydrofolate + 2-Dehydropantoate (R01226, EC 2.1.2.11). Catalysed by 3-methyl-2-oxobutanoate hydroxymethyltransferase: panB (HYG81_01185).
Step 2: 2-Dehydropantoate <=> (R)-Pantoate. (R)-Pantoate + NADP+ <=> 2-Dehydropantoate + NADPH + H+ (R02472, EC 1.1.1.169). Catalysed by 2-dehydropantoate 2-reductase: HYG81_10920, HYG81_16535.
Step 3: (R)-Pantoate <=> (R)-4-Phosphopantoate. ATP + (R)-Pantoate <=> ADP + (R)-4-Phosphopantoate (R09378, EC 2.7.1.169). Catalysed by pantoate kinase: HYG81_05995.
Step 4: (R)-4-Phosphopantoate <=> D-4'-Phosphopantothenate. ATP + (R)-4-Phosphopantoate + beta-Alanine <=> AMP + Diphosphate + D-4'-Phosphopantothenate (R09379, EC 6.3.2.36). Catalysed by 4-phosphopantoate---beta-alanine ligase: HYG81_06020.
Step 5: D-4'-Phosphopantothenate <=> (R)-4'-Phosphopantothenoyl-L-cysteine. CTP + D-4'-Phosphopantothenate + L-Cysteine <=> CMP + Diphosphate + (R)-4'-Phosphopantothenoyl-L-cysteine (R04231, EC 6.3.2.5). Catalysed by phosphopantothenoylcysteine decarboxylase / phosphopantothenate---cysteine ligase: coaBC (HYG81_17425).
Step 6: (R)-4'-Phosphopantothenoyl-L-cysteine <=> Pantetheine 4'-phosphate. (R)-4'-Phosphopantothenoyl-L-cysteine <=> Pantetheine 4'-phosphate + CO2 (R03269, EC 4.1.1.36). Catalysed by phosphopantothenoylcysteine decarboxylase / phosphopantothenate---cysteine ligase: coaBC.
Step 7: Pantetheine 4'-phosphate <=> Dephospho-CoA. ATP + Pantetheine 4'-phosphate <=> Diphosphate + Dephospho-CoA (R03035, EC 2.7.7.3). Catalysed by pantetheine-phosphate adenylyltransferase: HYG81_04430, HYG81_07430.
Step 8: Dephospho-CoA <=> CoA. GTP + Dephospho-CoA <=> GDP + CoA (R12608, EC 2.7.1.237). Catalysed by GTP-dependent dephospho-CoA kinase: HYG81_07500.

## C5 isoprenoid biosynthesis, mevalonate pathway, archaea (module M00849, complete in this genome)
Step 1: Acetyl-CoA <=> Acetoacetyl-CoA. 2 Acetyl-CoA <=> CoA + Acetoacetyl-CoA (R00238, EC 2.3.1.16, 2.3.1.9). Catalysed by acetyl-CoA C-acetyltransferase: HYG81_06680, HYG81_14350, HYG81_16830, HYG81_22550, HYG81_22770, HYG81_22985, HYG81_23665, HYG81_24715; acetyl-CoA acyltransferase: HYG81_11845, HYG81_11930, HYG81_24725.
Step 2: Acetoacetyl-CoA + Acetyl-CoA <=> (S)-3-Hydroxy-3-methylglutaryl-CoA. (S)-3-Hydroxy-3-methylglutaryl-CoA + CoA <=> Acetyl-CoA + H2O + Acetoacetyl-CoA (R01978, EC 2.3.3.10). Catalysed by hydroxymethylglutaryl-CoA synthase: HYG81_01820, HYG81_06675, HYG81_24720.
Step 3: (S)-3-Hydroxy-3-methylglutaryl-CoA <=> (R)-Mevalonate. (R)-Mevalonate + CoA + 2 NADP+ <=> (S)-3-Hydroxy-3-methylglutaryl-CoA + 2 NADPH + 2 H+ (R02082, EC 1.1.1.34). Catalysed by hydroxymethylglutaryl-CoA reductase (NADPH): hmgA (HYG81_12750).
Step 4: (R)-Mevalonate <=> (R)-5-Phosphomevalonate. ATP + (R)-Mevalonate <=> ADP + (R)-5-Phosphomevalonate (R02245, EC 2.7.1.36). Catalysed by mevalonate kinase: mvk (HYG81_01030).
Step 5: (R)-5-Phosphomevalonate <=> trans-Anhydromevalonate 5-phosphate. Reaction R12894. No gene is listed for this step.
Step 6: trans-Anhydromevalonate 5-phosphate <=> Isopentenyl phosphate. Reaction R12895. No gene is listed for this step.
* Alternative to steps 5-6: (R)-5-Phosphomevalonate <=> Isopentenyl phosphate. (R)-5-Phosphomevalonate + ATP <=> Isopentenyl phosphate + ADP + Orthophosphate + CO2 (R10561, EC 4.1.1.99). Catalysed by phosphomevalonate decarboxylase: HYG81_17075.
Step 7: From the product of step 3: (R)-Mevalonate <=> (R)-Mevalonate 3-phosphate. Reaction R10779. No gene is listed for this step.
Step 8: (R)-Mevalonate 3-phosphate <=> (R)-Mevalonate 3,5-bisphosphate. Reaction R10780. No gene is listed for this step.
Step 9: (R)-Mevalonate 3,5-bisphosphate <=> Isopentenyl phosphate. Reaction R10781. No gene is listed for this step.
Step 10: Isopentenyl phosphate <=> Isopentenyl diphosphate. ATP + Isopentenyl phosphate <=> ADP + Isopentenyl diphosphate (R10093, EC 2.7.4.26). Catalysed by isopentenyl phosphate kinase: HYG81_01025.
Step 11: Isopentenyl diphosphate <=> Dimethylallyl diphosphate (R01123, EC 5.3.3.2). Catalysed by isopentenyl-diphosphate Delta-isomerase: HYG81_12275, fni (HYG81_20535), fni (HYG81_20860), fni (HYG81_25120).

## Tryptophan biosynthesis, chorismate => tryptophan (module M00023, complete in this genome)
Step 1: Chorismate <=> Anthranilate. Chorismate + Ammonia <=> Anthranilate + Pyruvate + H2O (R00985, EC 4.1.3.27). Catalysed by anthranilate synthase component I: trpE (HYG81_04740), pabB (HYG81_12985); anthranilate synthase component II: HYG81_04745, HYG81_12980. Alternatively: Chorismate + L-Glutamine <=> Anthranilate + Pyruvate + L-Glutamate (R00986, EC 4.1.3.27). Catalysed by anthranilate synthase component I: trpE, pabB; anthranilate synthase component II: HYG81_04745, HYG81_12980.
Step 2: Anthranilate <=> N-(5-Phospho-D-ribosyl)anthranilate. N-(5-Phospho-D-ribosyl)anthranilate + Diphosphate <=> Anthranilate + 5-Phospho-alpha-D-ribose 1-diphosphate (R01073, EC 2.4.2.18). Catalysed by anthranilate phosphoribosyltransferase: trpD (HYG81_04730), HYG81_11955.
Step 3: N-(5-Phospho-D-ribosyl)anthranilate <=> 1-(2-Carboxyphenylamino)-1-deoxy-D-ribulose 5-phosphate (R03509, EC 5.3.1.24). Catalysed by phosphoribosylanthranilate isomerase: HYG81_04735.
Step 4: 1-(2-Carboxyphenylamino)-1-deoxy-D-ribulose 5-phosphate <=> Indoleglycerol phosphate. 1-(2-Carboxyphenylamino)-1-deoxy-D-ribulose 5-phosphate <=> Indoleglycerol phosphate + CO2 + H2O (R03508, EC 4.1.1.48). Catalysed by indole-3-glycerol phosphate synthase: HYG81_12500.
Step 5: Indoleglycerol phosphate <=> L-Tryptophan. L-Serine + Indoleglycerol phosphate <=> L-Tryptophan + D-Glyceraldehyde 3-phosphate + H2O (R02722, EC 4.2.1.20). Catalysed by tryptophan synthase alpha chain: trpA (HYG81_12490); tryptophan synthase beta chain: trpB (HYG81_08170), trpB (HYG81_12495).

## Threonine biosynthesis, aspartate => homoserine => threonine (module M00018, complete in this genome)
Step 1: L-Aspartate <=> 4-Phospho-L-aspartate. ATP + L-Aspartate <=> ADP + 4-Phospho-L-aspartate (R00480, EC 2.7.2.4). Catalysed by aspartate kinase: HYG81_10545.
Step 2: 4-Phospho-L-aspartate <=> L-Aspartate 4-semialdehyde. L-Aspartate 4-semialdehyde + Orthophosphate + NADP+ <=> 4-Phospho-L-aspartate + NADPH + H+ (R02291, EC 1.2.1.11). Catalysed by aspartate-semialdehyde dehydrogenase: asd (HYG81_00275).
Step 3: L-Aspartate 4-semialdehyde <=> L-Homoserine. L-Homoserine + NAD+ <=> L-Aspartate 4-semialdehyde + NADH + H+ (R01773, EC 1.1.1.3). Catalysed by homoserine dehydrogenase: HYG81_07380. Alternatively: L-Homoserine + NADP+ <=> L-Aspartate 4-semialdehyde + NADPH + H+ (R01775, EC 1.1.1.3). Catalysed by homoserine dehydrogenase: HYG81_07380.
Step 4: L-Homoserine <=> O-Phospho-L-homoserine. ATP + L-Homoserine <=> ADP + O-Phospho-L-homoserine (R01771, EC 2.7.1.39). Catalysed by homoserine kinase: HYG81_07770.
Step 5: O-Phospho-L-homoserine <=> L-Threonine. O-Phospho-L-homoserine + H2O <=> L-Threonine + Orthophosphate (R01466, EC 4.2.3.1). Catalysed by threonine synthase: HYG81_05965, HYG81_07065, thrC (HYG81_11450), thrC (HYG81_23365).

## F420 biosynthesis, archaea (module M00378, complete in this genome)
Step 1: 5-Amino-6-(1-D-ribitylamino)uracil <=> 5-Amino-5-(4-hydroxybenzyl)-6-(D-ribitylimino)-5,6-dihydrouracil. 5-Amino-6-(1-D-ribitylamino)uracil + L-Tyrosine + S-Adenosyl-L-methionine <=> 5-Amino-5-(4-hydroxybenzyl)-6-(D-ribitylimino)-5,6-dihydrouracil + Iminoglycine + L-Methionine + 5'-Deoxyadenosine (R12161, EC 2.5.1.147). Catalysed by 5-amino-6-(D-ribitylamino)uracil---L-tyrosine 4-hydroxyphenyl transferase: cofH (HYG81_17945).
Step 2: 5-Amino-5-(4-hydroxybenzyl)-6-(D-ribitylimino)-5,6-dihydrouracil <=> 7,8-Didemethyl-8-hydroxy-5-deazariboflavin. 5-Amino-5-(4-hydroxybenzyl)-6-(D-ribitylimino)-5,6-dihydrouracil + S-Adenosyl-L-methionine <=> 7,8-Didemethyl-8-hydroxy-5-deazariboflavin + Ammonia + L-Methionine + 5'-Deoxyadenosine (R12162, EC 4.3.1.32). Catalysed by 7,8-didemethyl-8-hydroxy-5-deazariboflavin synthase: cofG (HYG81_17930).
Step 3: New starting compound: (2S)-2-Phospholactate <=> (2S)-Lactyl-2-diphospho-5'-guanosine. (2S)-2-Phospholactate + GTP <=> (2S)-Lactyl-2-diphospho-5'-guanosine + Diphosphate (R09397, EC 2.7.7.68). Catalysed by 2-phospho-L-lactate/phosphoenolpyruvate guanylyltransferase: cofC (HYG81_17925).
Step 4: (2S)-Lactyl-2-diphospho-5'-guanosine + 7,8-Didemethyl-8-hydroxy-5-deazariboflavin <=> Coenzyme F420-0. 7,8-Didemethyl-8-hydroxy-5-deazariboflavin + (2S)-Lactyl-2-diphospho-5'-guanosine <=> Coenzyme F420-0 + GMP (R09398, EC 2.7.8.28). Catalysed by LPPG:FO 2-phospho-L-lactate transferase: cofD (HYG81_00920).
Step 5: Coenzyme F420-0 <=> Coenzyme F420-1. Coenzyme F420-0 + GTP + L-Glutamate <=> Coenzyme F420-1 + GDP + Orthophosphate (R09399, EC 6.3.2.31). Catalysed by coenzyme F420-0:L-glutamate ligase / coenzyme F420-1:gamma-L-glutamate ligase: HYG81_09340.
Step 6: Coenzyme F420-1 <=> Coenzyme F420. Coenzyme F420-1 + GTP + L-Glutamate <=> Coenzyme F420 + GDP + Orthophosphate (R09400, EC 6.3.2.34). Catalysed by coenzyme F420-0:L-glutamate ligase / coenzyme F420-1:gamma-L-glutamate ligase: HYG81_09340.

## Semi-phosphorylative Entner-Doudoroff pathway, gluconate => glycerate-3P (module M00308, complete in this genome)
Step 1: D-Gluconic acid <=> 2-Dehydro-3-deoxy-D-gluconate. D-Gluconic acid <=> 2-Dehydro-3-deoxy-D-gluconate + H2O (R01538, EC 4.2.1.140). Catalysed by gluconate/galactonate dehydratase: HYG81_01505, HYG81_02195, HYG81_23400, HYG81_24285.
Step 2: 2-Dehydro-3-deoxy-D-gluconate <=> 2-Dehydro-3-deoxy-6-phospho-D-gluconate. ATP + 2-Dehydro-3-deoxy-D-gluconate <=> ADP + 2-Dehydro-3-deoxy-6-phospho-D-gluconate (R01541, EC 2.7.1.45). Catalysed by 2-dehydro-3-deoxygluconokinase: HYG81_07225.
Step 3: 2-Dehydro-3-deoxy-6-phospho-D-gluconate <=> D-Glyceraldehyde 3-phosphate + Pyruvate (R05605, EC 4.1.2.14). Catalysed by 2-dehydro-3-deoxyphosphogluconate aldolase / (4S)-4-hydroxy-2-oxoglutarate aldolase: HYG81_02155.
Step 4: D-Glyceraldehyde 3-phosphate <=> 3-Phospho-D-glyceroyl phosphate. Reaction R01061 (HYG81_11655), as in step 5 of module M00003. Alternatively: Reaction R01063 (HYG81_11655), as in step 5 of module M00003.
Step 5: 3-Phospho-D-glyceroyl phosphate <=> 3-Phospho-D-glycerate. Reaction R01512 (pgk), as in step 4 of module M00003.

## Pyrimidine deoxyribonucleotide biosynthesis, UDP => dTTP (module M00938, complete in this genome)
Step 1: UDP <=> dUDP. Reaction R02018 (HYG81_04755, HYG81_06780, HYG81_11940), as in step 7 of module M00053.
Step 2: dUDP <=> dUTP. Reaction R02331 (ndk), as in step 8 of module M00053.
Step 3: dUTP <=> dUMP. dUTP + H2O <=> dUMP + Diphosphate (R02100, EC 3.6.1.23). Catalysed by dUTP diphosphatase: HYG81_08290.
Step 4: dUMP <=> dTMP. dUMP + 5,10-Methylenetetrahydrofolate <=> Dihydrofolate + dTMP (R02101, EC 2.1.1.45). Catalysed by thymidylate synthase: thyA (HYG81_14240).
Step 5: dTMP <=> dTDP. ATP + dTMP <=> ADP + dTDP (R02094, EC 2.7.4.9). Catalysed by dTMP kinase: tmk (HYG81_17910).
Step 6: dTDP <=> dTTP. ATP + dTDP <=> ADP + dTTP (R02093, EC 2.7.4.6). Catalysed by nucleoside-diphosphate kinase: ndk.

## Pentose bisphosphate pathway (nucleoside degradation), archaea, nucleoside/NMP => 3-PGA/glycerone phosphate (module M00968, complete in this genome)
Step 1: Uridine <=> alpha-D-Ribose 1-phosphate. Uridine + Orthophosphate <=> Uracil + alpha-D-Ribose 1-phosphate (R01876, EC 2.4.2.3). Catalysed by uridine phosphorylase: HYG81_04395.
Step 2: New starting compound: Guanosine <=> alpha-D-Ribose 1-phosphate. Guanosine + Orthophosphate <=> Guanine + alpha-D-Ribose 1-phosphate (R02147, EC 2.4.2.15). Catalysed by guanosine phosphorylase: HYG81_12615.
Step 3: alpha-D-Ribose 1-phosphate <=> D-Ribose 1,5-bisphosphate. alpha-D-Ribose 1-phosphate + ATP <=> D-Ribose 1,5-bisphosphate + ADP (R13089, EC 2.7.1.239). Catalysed by alpha-D-ribose-1-phosphate 5-kinase (ATP): HYG81_12605.
Step 4: New starting compound: AMP <=> D-Ribose 1,5-bisphosphate. Reaction R10836. No gene is listed for this step.
Step 5: New starting compound: CMP <=> D-Ribose 1,5-bisphosphate. Reaction R10837. No gene is listed for this step.
Step 6: New starting compound: UMP <=> D-Ribose 1,5-bisphosphate. Reaction R10838. No gene is listed for this step.
Step 7: D-Ribose 1,5-bisphosphate <=> D-Ribulose 1,5-bisphosphate (R10555, EC 5.3.1.29). Catalysed by ribose 1,5-bisphosphate isomerase: HYG81_12595.
Step 8: D-Ribulose 1,5-bisphosphate <=> 3-Phospho-D-glycerate. Reaction R03140. No gene is listed for this step.
